Citrate cycle (TCA cycle) in Fusarium graminearum
Subsystem of Fusarium_graminearum_carvefungi_after_stoichiometry_correction (JorgeAEP/JorgeEspejel_MasterThesis), a genome-scale metabolic model of Fusarium graminearum. It holds 13 reactions and 13 genes.
The model file names no subsystems; reactions are grouped by the subsystem or pathway that their identifiers have in BiGG, VMH, KEGG or MetaCyc, so a group may be only a fragment of its pathway.

reaction | equation | compartment | EC | gene rule | PMID
UF00231_C: (S)-malate:NAD+ oxidoreductase (1.1.1.37|1.1.1.299) | (S)-malate + NAD(1-) <-> H+ + NADH(2-) + oxaloacetate(2-) | cytosol | 1.1.1.37, 1.1.1.299 | XP_011318437.1 or XP_011318385.1 | -
UF00231_X: (S)-malate:NAD+ oxidoreductase (1.1.1.37|1.1.1.299) | (S)-malate + NAD(1-) <-> H+ + NADH(2-) + oxaloacetate(2-) | peroxisome | 1.1.1.37, 1.1.1.299 | XP_011318437.1 or XP_011318385.1 | -
UF01062_X: acetyl-CoA:oxaloacetate C-acetyltransferase (thioester-hydrolysing) (2.3.3.1|2.3.3.3|2.3.3.16) | acetyl-CoA(4-) + H2O + oxaloacetate(2-) -> citrate(3-) + coenzyme A(4-) + H+ | peroxisome | 2.3.3.1, 2.3.3.3, 2.3.3.16 | XP_011317224.1 or FGSG_02352 | -
UF01071_C: acetyl-CoA:oxaloacetate C-acetyltransferase [(pro-S)-carboxymethyl-forming. ADP-phosphorylating] (2.3.3.8) | ATP(4-) + citrate(3-) + coenzyme A(4-) -> acetyl-CoA(4-) + ADP(3-) + oxaloacetate(2-) + phosphate | cytosol | 2.3.3.8 | XP_011324658.1 | -
UF02353_M: Succinate:CoA ligase (ADP-forming) (6.2.1.5) | ADP(3-) + phosphate + succinyl-CoA -> ATP(4-) + coenzyme A(4-) + succinate(2-) | mitochondrion | 6.2.1.5 | XP_011325501.1 | -
UF00664_M: Complex II (1.3.5.1) | ubiquinone-6 + succinate(2-) -> fumarate(2-) + ubiquinol-6 | mitochondrion | 1.3.5.1, 1.3.5.4 | XP_011327122.1 | -
UF02089_M: (S)-malate hydro-lyase (fumarate-forming) (4.2.1.2) | fumarate(2-) + H2O -> (S)-malate | mitochondrion | 4.2.1.2 | XP_011320020.1 | -
UF00231_M: (S)-malate:NAD+ oxidoreductase (1.1.1.37|1.1.1.299) | (S)-malate + NAD(1-) <-> H+ + NADH(2-) + oxaloacetate(2-) | mitochondrion | 1.1.1.37, 1.1.1.299 | XP_011318437.1 or XP_011318385.1 | -
UF01062_M: acetyl-CoA:oxaloacetate C-acetyltransferase (thioester-hydrolysing) (2.3.3.1|2.3.3.3|2.3.3.16) | acetyl-CoA(4-) + H2O + oxaloacetate(2-) -> citrate(3-) + coenzyme A(4-) + H+ | mitochondrion | 2.3.3.1, 2.3.3.3, 2.3.3.16 | XP_011317224.1 or FGSG_02352 | -
UF02094_M: citrate hydro-lyase (cis-aconitate-forming) (4.2.1.3) | citrate(3-) -> cis-aconitate(3-) + H2O | mitochondrion | 4.2.1.3 | XP_011319145.1 or XP_011327798.1 | -
UF02095_M: isocitrate hydro-lyase (cis-aconitate-forming) (4.2.1.3) | cis-aconitate(3-) + H2O <-> isocitric acid | mitochondrion | 4.2.1.3 | XP_011319145.1 or XP_011327798.1 | -
UF00248_M: isocitrate:NAD+ oxidoreductase (decarboxylating) (1.1.1.41|1.1.1.286) | isocitric acid + NAD(1-) -> 2-oxoglutarate + CO2 + NADH(2-) | mitochondrion | 1.1.1.41, 1.1.1.286 | XP_011328131.1 or XP_011324315.1 | -
UF02387_C: Pyruvate:carbon-dioxide ligase (ADP-forming) (6.4.1.1) | ATP(4-) + hydrogencarbonate + pyruvate -> ADP(3-) + H+ + oxaloacetate(2-) + phosphate | cytosol | 6.4.1.1 | XP_011326775.1 | -